A KEGG organism pathway
Organism: Wigglesworthia glossinidia endosymbiont of Glossina brevipalpis (Prokaryotes > Bacteria > Enterobacteria > Wigglesworthia)
Genes are placed on KEGG's reference pathway by orthology. The organism may not use every step.

Genes:
mfd: DNA metabolism [K03723; EC 5.6.2.4]
uvrD: DNA metabolism [K03657; EC 5.6.2.4]
lig: DNA metabolism [K01972; EC 6.5.1.2]

The pathway described above: Nucleotide excision repair - Wigglesworthia glossinidia endosymbiont of Glossina brevipalpis
KEGG pathway wbr03420
Class: Genetic Information Processing > Replication and repair

Nucleotide excision repair (NER) is a mechanism to recognize and repair bulky DNA damage caused by compounds, environmental carcinogens, and exposure to UV-light. In humans hereditary defects in the NER pathway are linked to at least three diseases: xeroderma pigmentosum (XP), Cockayne syndrome (CS), and trichothiodystrophy (TTD). The repair of damaged DNA involves at least 30 polypeptides within two different sub-pathways of NER known as transcription-coupled repair (TCR-NER) and global genome repair (GGR-NER). TCR refers to the expedited repair of lesions located in the actively transcribed strand of genes by RNA polymerase II (RNAP II). In GGR-NER the first step of damage recognition involves XPC-hHR23B complex together with XPE complex (in prokaryotes, uvrAB complex). The following steps of GGR-NER and TCR-NER are similar.
